Reactions with no subsystem in Komagataella phaffii GS115 (part 21 of 129)
Subsystem of modelPP_HSA (edkerk/pcSecYeastSpecies), a genome-scale metabolic model of Komagataella phaffii GS115. It holds 18092 reactions and 849 genes.

reaction | equation | compartment | EC | gene rule | PMID
PAS_chr4_0261_GPIRI_sec_GPIR_complex: PAS_chr4_0261_GPI_the luminal part of the protein is attached to a GPI anchor via a phosphoethanolaminethe luminal part of the protein is attached to a GPI anchor via a phosphoethanolamine_GPIR_complex | 6-O-2-O-((2-aminoethyl)phosphoryl)-alpha-D-mannosyl-(1-2)-{alpha-D-mannosyl-2-O-((2-aminoethyl)phosphoryl)-(1-2)-alpha-D-mannosyl-(1-6)-2-O-((2-aminoethyl)phosphoryl)-alpha-D-mannosyl-(1-4)-alpha-D-glucosaminyl}-O-acyl-1-phosphatidyl-1D-myo-inositol + PAS_chr4_0261 => H2O + PAS_chr4_0261_GPI_G1 | endoplasmic reticulum | - | - | -
PAS_chr4_0261_GPIRII_sec_Bst1p_complex: PAS_chr4_0261_GPI_removes the acyl chain from the inositol_Bst1p | PAS_chr4_0261_GPI_G1 => hdca + PAS_chr4_0261_GPI_G2 | endoplasmic reticulum | - | - | -
PAS_chr4_0261_GPIRIII_sec_Per1p_complex: PAS_chr4_0261_GPI_removal of the unsaturated acyl chain at the sn-2 position of diacylglycerol to form lyso-GPI_Per1p | H2O + PAS_chr4_0261_GPI_G2 => ocdcea + PAS_chr4_0261_GPI_G3 | endoplasmic reticulum | - | - | -
PAS_chr4_0261_GPIRIV_sec_Gup1p_complex: PAS_chr4_0261_GPI_C26 saturated acyl chain is transferred to the sn-2 position_Gup1p | Hexacosanoyl-CoA + PAS_chr4_0261_GPI_G3 => H+ + CoA + PAS_chr4_0261_GPI_G4 | endoplasmic reticulum | - | - | -
PAS_chr4_0261_GPIRV_sec_Cwh43p_Las21p_Mcd4p_complex: PAS_chr4_0261_GPI_the lipid moiety is further changed to ceramide consisting of PHS with a hydroxy-C26 fatty acid_Cwh43p_Las21p_Mcd4p_complex | Ceramide 3 Phytosphingosinen C260OH C44H89NO5 + PAS_chr4_0261_GPI_G4 => 1,2-Diacylglycerol, yeast-specific + PAS_chr4_0261_GPI_G5 | endoplasmic reticulum | - | - | -
PAS_chr4_0261_GPIRVI_sec_Ted1p_complex: PAS_chr4_0261_GPI_removes a PEtN on the second mannose_Ted1p | H2O + PAS_chr4_0261_GPI_G5 => ethamp + PAS_chr4_0261_GPI_G6 | endoplasmic reticulum | - | - | -
dummyER_GPIRI_sec_GPIR_complex: dummyER_DSB_GPI_the luminal part of the protein is attached to a GPI anchor via a phosphoethanolaminethe luminal part of the protein is attached to a GPI anchor via a phosphoethanolamine_GPIR_complex | 0.00866663 6-O-2-O-((2-aminoethyl)phosphoryl)-alpha-D-mannosyl-(1-2)-{alpha-D-mannosyl-2-O-((2-aminoethyl)phosphoryl)-(1-2)-alpha-D-mannosyl-(1-6)-2-O-((2-aminoethyl)phosphoryl)-alpha-D-mannosyl-(1-4)-alpha-D-glucosaminyl}-O-acyl-1-phosphatidyl-1D-myo-inositol + dummyER_DSB => 0.00866663 H2O + dummyER_DSB_GPI_G1 | endoplasmic reticulum | - | - | -
dummyER_GPIRII_sec_Bst1p_complex: dummyER_DSB_GPI_removes the acyl chain from the inositol_Bst1p | dummyER_DSB_GPI_G1 => 0.00866663 hdca + dummyER_DSB_GPI_G2 | endoplasmic reticulum | - | - | -
dummyER_GPIRIII_sec_Per1p_complex: dummyER_DSB_GPI_removal of the unsaturated acyl chain at the sn-2 position of diacylglycerol to form lyso-GPI_Per1p | 0.00866663 H2O + dummyER_DSB_GPI_G2 => 0.00866663 ocdcea + dummyER_DSB_GPI_G3 | endoplasmic reticulum | - | - | -
dummyER_GPIRIV_sec_Gup1p_complex: dummyER_DSB_GPI_C26 saturated acyl chain is transferred to the sn-2 position_Gup1p | 0.00866663 Hexacosanoyl-CoA + dummyER_DSB_GPI_G3 => 0.00866663 H+ + 0.00866663 CoA + dummyER_DSB_GPI_G4 | endoplasmic reticulum | - | - | -
dummyER_GPIRV_sec_Cwh43p_Las21p_Mcd4p_complex: dummyER_DSB_GPI_the lipid moiety is further changed to ceramide consisting of PHS with a hydroxy-C26 fatty acid_Cwh43p_Las21p_Mcd4p_complex | 0.00866663 Ceramide 3 Phytosphingosinen C260OH C44H89NO5 + dummyER_DSB_GPI_G4 => 0.00866663 1,2-Diacylglycerol, yeast-specific + dummyER_DSB_GPI_G5 | endoplasmic reticulum | - | - | -
dummyER_GPIRVI_sec_Ted1p_complex: dummyER_DSB_GPI_removes a PEtN on the second mannose_Ted1p | 0.00866663 H2O + dummyER_DSB_GPI_G5 => 0.00866663 ethamp + dummyER_DSB_GPI_G6 | endoplasmic reticulum | - | - | -
PAS_chr1-1_0459_GPIRVI_sec_Ted1p_complex: PAS_chr1-1_0459_GPI_removes a PEtN on the second mannose_Ted1p | H2O + PAS_chr1-1_0459_GPI_G5 => ethamp + PAS_chr1-1_0459_GPI_G6 | endoplasmic reticulum | - | - | -
CERS124er_no_1_fwd: Ceramide-1 synthase (24C), endoplasmic reticular | Sphinganine + Tetracosanoyl-CoA => H+ + CoA + Ceramide-1 (Sphinganine:n-C24:0) | endoplasmic reticulum | - | PAS_chr1-1_0358 | -
CERASE124er_no_1_fwd: alkaline ceramidase (ceramide-1), endoplasmic reticulum | H+ + CoA + Ceramide-1 (Sphinganine:n-C24:0) => Sphinganine + Tetracosanoyl-CoA | endoplasmic reticulum | - | PAS_chr2-2_0252 | -
CERS124er_no_2_fwd: Ceramide-1 synthase (24C), endoplasmic reticular | Sphinganine + Tetracosanoyl-CoA => H+ + CoA + Ceramide-1 (Sphinganine:n-C24:0) | endoplasmic reticulum | - | PAS_chr2-2_0252 | -
2DOXG6PP_no_1_fwd: 2-deoxyglucose-6-phosphatase | H2O + 2-Deoxy-D-glucose 6-phosphate => Phosphate + 2-Deoxy-D-glucose | cytoplasm | - | PAS_chr2-1_0016 | -
THIORDXni_no_1_fwd: Thioredoxin, nuclear, irreversible | Reduced thioredoxin + H2O2 => 2 H2O + Oxidized thioredoxin | nucleus | - | PAS_chr4_0284 | -
THIORDXni_no_2_fwd: Thioredoxin, nuclear, irreversible | Reduced thioredoxin + H2O2 => 2 H2O + Oxidized thioredoxin | nucleus | - | PAS_chr1-1_0155 | -
5HOXINDACTOX_no_1_fwd: 5-Hydroxyindoleacetaldehyde:NAD+ oxidoreductase | H2O + NAD+ + 5-Hydroxyindoleacetaldehyde => 2 H+ + NADH + 5-Hydroxyindoleacetate | cytoplasm | - | PAS_chr1-4_0064 | -
ACACT10m_no_1_fwd: acetyl-CoA C-acetyltransferase, mitochondrial | CoA + 2-Methylacetoacetyl-CoA => Acetyl-CoA + Propanoyl-CoA | mitochondrion | - | PAS_chr1-4_0304 | -
ACODA_no_1_fwd: acetylornithine deacetylase | H2O + N-Acetylornithine => Acetate + Ornithine | cytoplasm | - | PAS_chr1-1_0129 | - Closed in the default model.
ACPS1_no_1_fwd: acyl-carrier protein synthase | CoA + Apo-[acyl-carrier-protein] => H+ + Adenosine 3',5'-bisphosphate + acyl carrier protein | cytoplasm | - | PAS_chr1-3_0190 | -
ADPRDP_no_1_fwd: ADPribose diphosphatase | H2O + ADP-ribose => 2 H+ + AMP + alpha-D-Ribose 5-phosphate | cytoplasm | - | PAS_chr2-1_0760 | -
ALKPv_no_1_fwd: alkaline phosphatase | H2O + Dihydroxyacetone phosphate => Phosphate + Dihydroxyacetone | vacuole | - | PAS_chr2-2_0084 | -
CYSSm_no_1_fwd: cysteine synthase | O-Acetyl-L-serine + Hydrogen sulfide => H+ + Acetate + L-Cysteine | mitochondrion | - | PAS_chr2-1_0862 | -
CYSTRSm: Cysteinyl-tRNA synthetase | ATP + L-Cysteine + tRNA(Cys) => Diphosphate + AMP + L-Cysteinyl-tRNA(Cys) | mitochondrion | - | - | -
CYSST_no_1_fwd: cysteine synthase | L-Cysteine + [Enzyme]-cysteine => L-Alanine + [Enzyme]-S-sulfanylcysteine | mitochondrion | - | PAS_chr3_0037 | -
DALAOX_no_1_fwd: D-Alanine Oxidase | Oxygen + H2O + D-Alanine => H2O2 + Ammonium + Pyruvate | peroxisome | - | PAS_chr3_0406 | -
DHPPDA2_no_1_fwd: diaminohydroxyphosphoribosylaminopryrimidine deaminase (25drapp) | H2O + H+ + 2,5-Diamino-6-(5'-phosphoribosylamino)-4-pyrimidineone => Ammonium + 5-Amino-6-(5'-phosphoribosylamino)uracil | cytoplasm | - | PAS_chr1-3_0239 | -
FACOAL183_no_1_fwd: fatty-acid--CoA ligase (octadecatrienoate) | ATP + CoA + (9Z,12Z,15Z)-Octadecatrienoic acid => Diphosphate + AMP + (9Z,12Z,15Z)-Octadecatrienoyl-CoA | cytoplasm | - | PAS_chr2-1_0785 | -
FACOAL183_no_2_fwd: fatty-acid--CoA ligase (octadecatrienoate) | ATP + CoA + (9Z,12Z,15Z)-Octadecatrienoic acid => Diphosphate + AMP + (9Z,12Z,15Z)-Octadecatrienoyl-CoA | cytoplasm | - | PAS_chr4_0352 | -
FACOAL183_no_3_fwd: fatty-acid--CoA ligase (octadecatrienoate) | ATP + CoA + (9Z,12Z,15Z)-Octadecatrienoic acid => Diphosphate + AMP + (9Z,12Z,15Z)-Octadecatrienoyl-CoA | cytoplasm | - | PAS_chr1-4_0080 | -
FEROc_no_1_fwd: L-ascorbate:oxygen oxidoreductase | 4 H+ + Oxygen + 4 Fe2+ => 2 H2O + 4 Fe3+ | cytoplasm | - | PAS_chr2-1_0787 | -
GLNTRATm_no_1_fwd: glutamyl-tRNA(Gln) amidotransferase | H2O + ATP + L-Glutamine + L-Glutamyl-tRNA(Gln) => H+ + Phosphate + ADP + L-Glutamate + L-Glutaminyl-tRNA(Gln) | mitochondrion | - | PAS_chr4_0705 | -
GNK_no_1_fwd: gluconokinase | ATP + D-gluconate => H+ + ADP + 6-Phospho-D-gluconate | cytoplasm | - | PAS_chr1-4_0669 | -
GUACYC_no_1_fwd: guanylate cyclase | GTP => Diphosphate + 3',5'-Cyclic GMP | cytoplasm | - | PAS_chr4_0356 | -
PDE4_no_1_fwd: 3',5'-cyclic-nucleotide phosphodiesterase | H2O + 3',5'-Cyclic GMP => H+ + GMP | cytoplasm | - | PAS_FragB_0008 | -
LTA4H_no_1_fwd: Leukotriene A-4 hydrolase | H2O + Leukotriene A4 => Leukotriene B4 | cytoplasm | - | PAS_chr2-1_0487 | -
MAOX_no_1_fwd: Methylamine oxidase | H2O + Oxygen + Methylamine => Ammonium + H2O2 + Formaldehyde | cytoplasm | - | PAS_chr2-1_0307 | -
MAOX_no_2_fwd: Methylamine oxidase | H2O + Oxygen + Methylamine => Ammonium + H2O2 + Formaldehyde | cytoplasm | - | PAS_chr4_0621 | -
MAOX_no_3_fwd: Methylamine oxidase | H2O + Oxygen + Methylamine => Ammonium + H2O2 + Formaldehyde | cytoplasm | - | PAS_chr1-4_0441 | -
MMTSAO_no_1_fwd: (S)-Methylmalonate semialdehyde:NAD+ oxidoreductase (CoA-propanoylating) | NAD+ + CoA + (S)-Methylmalonate semialdehyde => CO2 + NADH + Propanoyl-CoA | mitochondrion | - | PAS_chr4_0470 | -
NADDP_no_1_fwd: NAD diphosphatase | H2O + NAD+ => 2 H+ + AMP + Nicotinamide D-ribonucleotide | cytoplasm | - | PAS_chr1-1_0395 | -
NTP1_no_1_fwd: ATPase | H2O + ATP => H+ + Phosphate + ADP | cytoplasm | - | PAS_chr3_0342 | -
NTP1_no_2_fwd: ATPase | H2O + ATP => H+ + Phosphate + ADP | cytoplasm | - | PAS_chr1-3_0195 | -
NTP1_no_3_fwd: ATPase | H2O + ATP => H+ + Phosphate + ADP | cytoplasm | - | PAS_chr1-1_0002 | -
NTP1_no_4_fwd: ATPase | H2O + ATP => H+ + Phosphate + ADP | cytoplasm | - | PAS_chr1-1_0054 | -
NTP1_no_5_fwd: ATPase | H2O + ATP => H+ + Phosphate + ADP | cytoplasm | - | PAS_chr1-1_0079 | -
NTP1_no_6_fwd: ATPase | H2O + ATP => H+ + Phosphate + ADP | cytoplasm | - | PAS_chr1-1_0114 | -
NTP1_no_7_fwd: ATPase | H2O + ATP => H+ + Phosphate + ADP | cytoplasm | - | PAS_chr1-1_0117 | -
NTP1_no_8_fwd: ATPase | H2O + ATP => H+ + Phosphate + ADP | cytoplasm | - | PAS_chr1-1_0299 | -
NTP1_no_9_fwd: ATPase | H2O + ATP => H+ + Phosphate + ADP | cytoplasm | - | PAS_chr1-1_0428 | -
NTP1_no_10_fwd: ATPase | H2O + ATP => H+ + Phosphate + ADP | cytoplasm | - | PAS_chr1-4_0233 | -
NTP1_no_11_fwd: ATPase | H2O + ATP => H+ + Phosphate + ADP | cytoplasm | - | PAS_chr1-4_0519 | -
NTP1_no_12_fwd: ATPase | H2O + ATP => H+ + Phosphate + ADP | cytoplasm | - | PAS_chr2-1_0011 | -
NTP1_no_13_fwd: ATPase | H2O + ATP => H+ + Phosphate + ADP | cytoplasm | - | PAS_chr2-1_0807 | -
NTP1_no_14_fwd: ATPase | H2O + ATP => H+ + Phosphate + ADP | cytoplasm | - | PAS_chr2-1_0057 | -
NTP1_no_15_fwd: ATPase | H2O + ATP => H+ + Phosphate + ADP | cytoplasm | - | PAS_chr2-1_0813 | -
NTP1_no_16_fwd: ATPase | H2O + ATP => H+ + Phosphate + ADP | cytoplasm | - | PAS_chr2-1_0710 | -
NTP1_no_17_fwd: ATPase | H2O + ATP => H+ + Phosphate + ADP | cytoplasm | - | PAS_chr2-1_0756 | -
NTP1_no_18_fwd: ATPase | H2O + ATP => H+ + Phosphate + ADP | cytoplasm | - | PAS_chr3_0342 | -
NTP1_no_19_fwd: ATPase | H2O + ATP => H+ + Phosphate + ADP | cytoplasm | - | PAS_chr3_0731 | -
NTP1_no_20_fwd: ATPase | H2O + ATP => H+ + Phosphate + ADP | cytoplasm | - | PAS_chr3_0881 | -
NTP1_no_21_fwd: ATPase | H2O + ATP => H+ + Phosphate + ADP | cytoplasm | - | PAS_chr3_0918 | -
NTP1_no_22_fwd: ATPase | H2O + ATP => H+ + Phosphate + ADP | cytoplasm | - | PAS_chr3_1006 | -
NTP1_no_23_fwd: ATPase | H2O + ATP => H+ + Phosphate + ADP | cytoplasm | - | PAS_chr3_1091 | -
NTP1_no_24_fwd: ATPase | H2O + ATP => H+ + Phosphate + ADP | cytoplasm | - | PAS_chr4_0736 and PAS_chr4_0731 and PAS_chr4_0226 and PAS_chr4_0300 and PAS_chr4_0387 | -
NTP1_no_25_fwd: ATPase | H2O + ATP => H+ + Phosphate + ADP | cytoplasm | - | PAS_chr4_0419 and PAS_chr4_0732 | -
NTP1er_no_1_fwd: ATPase | ATP + H2O => ADP + Phosphate + H+ | endoplasmic reticulum | - | PAS_chr2-1_0140 | -
NTP1er_no_2_fwd: ATPase | ATP + H2O => ADP + Phosphate + H+ | endoplasmic reticulum | - | PAS_chr3_0230 | -
NTP1er_no_3_fwd: ATPase | ATP + H2O => ADP + Phosphate + H+ | endoplasmic reticulum | - | PAS_chr3_0368 | -
NTP1er_no_4_fwd: ATPase | ATP + H2O => ADP + Phosphate + H+ | endoplasmic reticulum | - | PAS_FragD_0026 | -
NTP1g_no_1_fwd: ATPase | ATP + H2O => ADP + Phosphate + H+ | Golgi | - | PAS_chr1-4_0325 | -
NTP1g_no_2_fwd: ATPase | ATP + H2O => ADP + Phosphate + H+ | Golgi | - | PAS_chr4_0662 | -
NTP1m_no_1_fwd: ATPase | H2O + ATP => H+ + Phosphate + ADP | mitochondrion | - | PAS_chr3_0365 | -
NTP1m_no_2_fwd: ATPase | H2O + ATP => H+ + Phosphate + ADP | mitochondrion | - | PAS_chr3_0402 | -
NTP3v_no_1_fwd: nucleoside-triphosphatase (GTP) | H2O + GTP => Phosphate + GDP + H+ | vacuole | - | PAS_chr1-4_0644 | -
NTP3v_no_2_fwd: nucleoside-triphosphatase (GTP) | H2O + GTP => Phosphate + GDP + H+ | vacuole | - | PAS_chr4_0219 | -
PROTRSm_no_1_fwd: Prolyl-tRNA synthetase | ATP + L-Proline + tRNA(Pro) => Diphosphate + AMP + L-Prolyl-tRNA(Pro) | mitochondrion | - | PAS_chr1-1_0391 | -
SPODM_no_1_fwd: superoxide dismutase | 2 H+ + 2 Superoxide anion => Oxygen + H2O2 | cytoplasm | - | PAS_chr4_0786 | -
SPODM_no_2_fwd: superoxide dismutase | 2 H+ + 2 Superoxide anion => Oxygen + H2O2 | cytoplasm | - | PAS_chr1-1_0275 | -
SPODMm_no_1_fwd: superoxide dismutase | 2 H+ + 2 Superoxide anion => H2O2 + Oxygen | mitochondrion | - | PAS_chr2-1_0230 | -
SPODMm_no_2_fwd: superoxide dismutase | 2 H+ + 2 Superoxide anion => H2O2 + Oxygen | mitochondrion | - | PAS_chr1-4_0071 | -
SPODMm_no_3_fwd: superoxide dismutase | 2 H+ + 2 Superoxide anion => H2O2 + Oxygen | mitochondrion | - | PAS_chr4_0788 | -
SPODMm_no_4_fwd: superoxide dismutase | 2 H+ + 2 Superoxide anion => H2O2 + Oxygen | mitochondrion | - | PAS_chr1-1_0275 | -
ABTDG_no_1_fwd: D-arabinitol dehydrogenase (D-xyulose-forming) | H+ + NADH + D-Xylulose => NAD+ + D-Arabitol | cytoplasm | - | PAS_chr2-1_0775 | -
3HBCOAHLm_no_1_fwd: 3-hydroxyisobutyryl-CoA hydrolase, mitochondrial | H2O + (S)-3-Hydroxyisobutyryl-CoA => H+ + CoA + (S)-3-Hydroxyisobutyrate | mitochondrion | - | PAS_chr3_0937 | -
NADHKm_no_1_fwd: ATP:NADH 2'-phosphotransferase | ATP + NADH => H+ + ADP + NADPH | mitochondrion | - | PAS_chr1-4_0124 | -
GTP89H_no_1_fwd: GTP 8,9-hydrolase | H2O + H+ + GTP => Formamidopyrimidine nucleoside triphosphate | cytoplasm | - | PAS_chr1-1_0062 | -
FAPTPAH_no_1_fwd: formamidopyrimidine nucleoside triphosphate amidohydrolase | H2O + Formamidopyrimidine nucleoside triphosphate => 2 H+ + Formate + 2,5-Diaminopyrimidine nucleoside triphosphate | cytoplasm | - | PAS_chr1-1_0062 | -
25DAPTPM_no_1_fwd: 2,5-Diaminopyrimidine nucleoside triphosphate mutase | 2,5-Diaminopyrimidine nucleoside triphosphate => 2,5-Diamino-6-(5'-triphosphoryl-3',4'-trihydroxy-2'-oxopentyl)-amino-4-oxopyrimidine | cytoplasm | - | PAS_chr1-1_0062 | -
OXPTPH_no_1_fwd: 2-Amino-4-hydroxy-6-(erythro-1,2,3-trihydroxypropyl) dihydropteridine triphosphate hydrolase | 2,5-Diamino-6-(5'-triphosphoryl-3',4'-trihydroxy-2'-oxopentyl)-amino-4-oxopyrimidine => H2O + 2-Amino-4-hydroxy-6-(erythro-1,2,3-trihydroxypropyl)dihydropteridine triphosphate | cytoplasm | - | PAS_chr1-1_0062 | -
AKP1_no_1_fwd: alkaline phosphatase (Dihydroneopterin) | 3 H2O + 2-Amino-4-hydroxy-6-(erythro-1,2,3-trihydroxypropyl)dihydropteridine triphosphate => 2 H+ + 3 Phosphate + Dihydroneopterin | cytoplasm | - | PAS_chr2-2_0084 | -
ICLx_no_1_fwd: Isocitrate lyase | Isocitrate => Glyoxylate + Succinate | peroxisome | - | PAS_chr1-4_0338 | -
OLIGOPK_no_1_fwd: ATP:oligophosphate phosphotransferase | 5 Phosphate + 5 ATP => oligophosphate (5-P) + 5 ADP | vacuole | - | PAS_chr1-4_0017 | -
POLYPPE_no_1_fwd: Endopolyhosphatase | 20 oligophosphate (5-P) => polyphosphate (100-P) + 20 H2O | vacuole | - | PAS_chr1-4_0017 | -
POLYPPE_no_1_rvs: Endopolyhosphatase | polyphosphate (100-P) + 20 H2O => 20 oligophosphate (5-P) | vacuole | - | PAS_chr1-4_0017 | -
POLYPPX_no_1_fwd: Exopolyphosphatase | oligophosphate (5-P) + 4 H2O => 5 Phosphate | vacuole | - | PAS_chr2-1_0101 | -
OLIGOPK_no_1_rvs: ATP:oligophosphate phosphotransferase | oligophosphate (5-P) + 5 ADP => 5 Phosphate + 5 ATP | vacuole | - | PAS_chr1-4_0017 | -
OLIGOPK_no_2_rvs: ATP:oligophosphate phosphotransferase | oligophosphate (5-P) + 5 ADP => 5 Phosphate + 5 ATP | vacuole | - | PAS_chr2-2_0420 | -
OLIGOPK_no_3_rvs: ATP:oligophosphate phosphotransferase | oligophosphate (5-P) + 5 ADP => 5 Phosphate + 5 ATP | vacuole | - | PAS_chr2-1_0668 | -
OLIGOPK_no_2_fwd: ATP:oligophosphate phosphotransferase | 5 Phosphate + 5 ATP => oligophosphate (5-P) + 5 ADP | vacuole | - | PAS_chr2-2_0420 | -
OLIGOPK_no_3_fwd: ATP:oligophosphate phosphotransferase | 5 Phosphate + 5 ATP => oligophosphate (5-P) + 5 ADP | vacuole | - | PAS_chr2-1_0668 | -
CHTNDAe_no_1_fwd: chitin deacetylase | H2O + Chitin (monomer) => Chitosan + Acetate | extracellular | - | PAS_chr1-1_0103 | -
4NPHPP_no_1_fwd: 4-Nitrophenyl phosphate phosphohydrolase | H2O + 4-Nitrophenyl phosphate => H+ + Phosphate + 4-Nitrophenol | cytoplasm | - | PAS_chr2-2_0034 | -
13DAMPPO_no_1_fwd: primary-amine oxidase | H2O + Oxygen + 1,3-Diaminopropane => Ammonium + H2O2 + 3-Aminopropanal | cytoplasm | - | PAS_chr2-1_0307 | -
13DAMPPO_no_2_fwd: primary-amine oxidase | H2O + Oxygen + 1,3-Diaminopropane => Ammonium + H2O2 + 3-Aminopropanal | cytoplasm | - | PAS_chr4_0621 | -
13DAMPPO_no_3_fwd: primary-amine oxidase | H2O + Oxygen + 1,3-Diaminopropane => Ammonium + H2O2 + 3-Aminopropanal | cytoplasm | - | PAS_chr1-4_0441 | -
ASPTRNAQLm_no_1_fwd: Asp-tRNA(Asn):L-glutamine amido-ligase (ADP-forming) | H2O + ATP + L-Glutamine + L-Aspartyl-tRNA(Asn) => Phosphate + ADP + L-Glutamate + L-Asparaginyl-tRNA(Asn) | mitochondrion | - | PAS_chr4_0705 | -
UPPDC2_no_1_fwd: uroporphyrinogen decarboxylase (uroporphyrinogen I) | 4 H+ + Uroporphyrinogen I => 4 CO2 + Coproporphyrinogen I | cytoplasm | - | PAS_chr3_0954 | -
PAOX_no_1_fwd: primary-amine oxidase | H2O + Oxygen + Cadaverine => Ammonium + H2O2 + 5-Aminopentanal | cytoplasm | - | PAS_chr2-1_0307 | -
PAOX_no_2_fwd: primary-amine oxidase | H2O + Oxygen + Cadaverine => Ammonium + H2O2 + 5-Aminopentanal | cytoplasm | - | PAS_chr4_0621 | -
PAOX_no_3_fwd: primary-amine oxidase | H2O + Oxygen + Cadaverine => Ammonium + H2O2 + 5-Aminopentanal | cytoplasm | - | PAS_chr1-4_0441 | -
LPTAYYLT_no_1_fwd: ATP:lipoate adenylyltransferase | H+ + ATP + Lipoate => Diphosphate + Lipoyl-AMP | cytoplasm | - | PAS_chr4_0691 | - Closed in the default model.
LPPROTL_no_1_fwd: lipoate protein ligase | Lipoyl-AMP + Apoprotein => 2 H+ + AMP + Protein N6-(lipoyl)lysine | cytoplasm | - | PAS_chr4_0691 | - Closed in the default model.
DOLPMT5_no_1_fwd: initiation-specific alpha-1,6-mannosyltransferase | GDP-D-mannose + G10694 => GDP + H+ + (GlcNAc)2(Man)9(Asn)1 | Golgi | - | PAS_chr1-3_0251 | -
Nglycmann: N-glycan contribution to mannan and chitin | (GlcNAc)2(Man)9(Asn)1 => 9 Mannan + 2 Chitin (monomer) | Golgi | - | - | -
ALTOX_no_1_fwd: Alternative oxidase | 0.5 Oxygen + Ubiquinol-6 => H2O + Ubiquinone-6 | mitochondrion | - | PAS_chr3_0408 | -
FUMAC_no_1_fwd: fumarylacetoacetase | H2O + 4-Fumarylacetoacetate => H+ + Fumarate + Acetoacetate | cytoplasm | - | PAS_chr1-1_0164 | -
NTP3_no_1_fwd: nucleoside-triphosphatase (GTP) | H2O + GTP => H+ + Phosphate + GDP | cytoplasm | - | PAS_chr1-4_0015 | -
TREHe_no_1_fwd: alpha,alpha-trehalase, extracellular | H2O + Trehalose => 2 D-Glucose | extracellular | - | PAS_chr4_0342 | -
PSERDv_PP_no_1_fwd: phosphatidylserine decarboxylase, yeast-specific, vacuolar | H+ + phosphatidylserine, yeast-specific => CO2 + phosphatidylethanolamine, yeast-specific | vacuole | - | PAS_chr3_1127 | -
ABUTDm_no_1_fwd: Aminobutyraldehyde dehydrogenase, mitochondrial | H2O + NAD+ + 4-Aminobutanal => 2 H+ + NADH + 4-Aminobutanoate | mitochondrion | - | PAS_chr2-1_0506 | -
ABUTDm_no_2_fwd: Aminobutyraldehyde dehydrogenase, mitochondrial | H2O + NAD+ + 4-Aminobutanal => 2 H+ + NADH + 4-Aminobutanoate | mitochondrion | - | PAS_chr3_0987 | -
ABUTDm_no_3_fwd: Aminobutyraldehyde dehydrogenase, mitochondrial | H2O + NAD+ + 4-Aminobutanal => 2 H+ + NADH + 4-Aminobutanoate | mitochondrion | - | PAS_chr4_0043 | -
ABUTDm_no_4_fwd: Aminobutyraldehyde dehydrogenase, mitochondrial | H2O + NAD+ + 4-Aminobutanal => 2 H+ + NADH + 4-Aminobutanoate | mitochondrion | - | PAS_chr4_0470 | -
ADK1m_no_1_fwd: adenylate kinase, mitochondrial | ATP + AMP => 2 ADP | mitochondrion | - | PAS_chr2-1_0111 | -
ADK1m_no_1_rvs: adenylate kinase, mitochondrial | 2 ADP => ATP + AMP | mitochondrion | - | PAS_chr2-1_0111 | -
ADNCYC_no_1_fwd: adenylate cyclase | ATP => Diphosphate + cAMP | cytoplasm | - | PAS_chr1-4_0566 | -
PDE1_no_1_fwd: 3',5'-cyclic-nucleotide phosphodiesterase | H2O + cAMP => H+ + AMP | cytoplasm | - | PAS_FragB_0008 | -
PDE1_no_2_fwd: 3',5'-cyclic-nucleotide phosphodiesterase | H2O + cAMP => H+ + AMP | cytoplasm | - | PAS_chr1-4_0566 | -
ADNCYC_no_2_fwd: adenylate cyclase | ATP => Diphosphate + cAMP | cytoplasm | - | PAS_chr4_0356 | -
ALDD2xm_no_1_fwd: aldehyde dehydrogenase (acetylaldehyde, NAD), mitochondrial | H2O + NAD+ + Acetaldehyde => 2 H+ + NADH + Acetate | mitochondrion | - | PAS_chr2-1_0506 | -
ALDD2xm_no_2_fwd: aldehyde dehydrogenase (acetylaldehyde, NAD), mitochondrial | H2O + NAD+ + Acetaldehyde => 2 H+ + NADH + Acetate | mitochondrion | - | PAS_chr3_0987 | -
ALDD2xm_no_3_fwd: aldehyde dehydrogenase (acetylaldehyde, NAD), mitochondrial | H2O + NAD+ + Acetaldehyde => 2 H+ + NADH + Acetate | mitochondrion | - | PAS_chr4_0043 | -
ALDD2xm_no_4_fwd: aldehyde dehydrogenase (acetylaldehyde, NAD), mitochondrial | H2O + NAD+ + Acetaldehyde => 2 H+ + NADH + Acetate | mitochondrion | - | PAS_chr4_0470 | -
AMID3_no_1_fwd: amidase | H2O + Indole-3-acetamide => Ammonium + Indole-3-acetate | cytoplasm | - | PAS_chr3_0283 | -
AMPDA_no_1_fwd: Adenosine monophosphate deaminase | H2O + H+ + AMP => Ammonium + IMP | cytoplasm | - | PAS_c121_0009 | -
AP4AHr_no_1_rvs: Ap4A hydrolase, reversible | 2 H+ + 2 ADP => H2O + P1,P4-Bis(5'-adenosyl) tetraphosphate | cytoplasm | - | PAS_chr2-1_0146 | -
AP4AHr_no_1_fwd: Ap4A hydrolase, reversible | H2O + P1,P4-Bis(5'-adenosyl) tetraphosphate => 2 H+ + 2 ADP | cytoplasm | - | PAS_chr2-1_0146 | -
ARGTRSm_no_1_fwd: Arginyl-tRNA synthetase, mitochondrial | ATP + L-Arginine + tRNA(Arg) => Diphosphate + AMP + L-Arginyl-tRNA(Arg) | mitochondrion | - | PAS_chr3_0166 | -
ASNTRSm_no_1_fwd: asparaginyl-tRNA synthetase, miotchondrial | ATP + L-Asparagine + tRNA(Asn) => Diphosphate + AMP + L-Asparaginyl-tRNA(Asn) | mitochondrion | - | PAS_chr1-1_0392 | -
ATPATF1_no_1_fwd: ATP adenylyltransferase | H+ + ATP + ADP => Phosphate + P1,P4-Bis(5'-adenosyl) tetraphosphate | cytoplasm | - | PAS_chr1-1_0323 | -
C24STRer_no_1_fwd: C-s24 sterol reductase, endoplamic reticular | H+ + NADPH + Ergosta-5,7,22,24,(28)-tetraen-3beta-ol => NADP + Ergosterol | endoplasmic reticulum | - | PAS_chr4_0063 | -
C24STRer_no_2_fwd: C-s24 sterol reductase, endoplamic reticular | H+ + NADPH + Ergosta-5,7,22,24,(28)-tetraen-3beta-ol => NADP + Ergosterol | endoplasmic reticulum | - | PAS_chr4_0737 | -
CATp_no_1_fwd: catalase | 2 H2O2 => Oxygen + 2 H2O | peroxisome | - | PAS_chr2-2_0131 | -
CSND_no_1_fwd: Cytosine deaminase | H2O + H+ + Cytosine => Ammonium + Uracil | cytoplasm | - | PAS_chr2-1_0047 | -
CYTK1_no_1_fwd: cytidylate kinase (CMP) | ATP + CMP => ADP + CDP | cytoplasm | - | PAS_chr2-1_0543 | -
DAGPYPer_PP_no_1_fwd: diacylglycerol pyrophosphate phosphatase, yeast-specific | H2O + Phosphatidate, yeast-specific => Phosphate + 1,2-Diacylglycerol, yeast-specific | endoplasmic reticulum | - | PAS_chr3_0072 | -
DAGPYPer_PP_no_2_fwd: diacylglycerol pyrophosphate phosphatase, yeast-specific | H2O + Phosphatidate, yeast-specific => Phosphate + 1,2-Diacylglycerol, yeast-specific | endoplasmic reticulum | - | PAS_chr3_0512 | -
DHNPAm_no_1_fwd: dihydroneopterin aldolase | Dihydroneopterin => 2-Amino-4-hydroxy-6-hydroxymethyl-7,8-dihydropteridine + Glycolaldehyde | mitochondrion | - | PAS_chr2-2_0302 | -
DHPSm_no_1_fwd: dihydropteroate synthase, mitochondrial | 2-Amino-4-hydroxy-6-hydroxymethyl-7,8-dihydropteridine + 4-Aminobenzoate => H2O + Dihydropteroate | mitochondrion | - | PAS_chr2-2_0302 | -
HPPKm_no_1_fwd: 2-amino-4-hydroxy-6-hydroxymethyldihydropteridine diphosphokinase, mitochondrial | ATP + 2-Amino-4-hydroxy-6-hydroxymethyl-7,8-dihydropteridine => H+ + AMP + 2-Amino-4-hydroxy-6-hydroxymethyl-7,8-dihydropteridine diphosphate | mitochondrion | - | PAS_chr2-2_0302 | -
FOLD3m_no_1_fwd: dihydropteroate synthase, mitochondrial | 2-Amino-4-hydroxy-6-hydroxymethyl-7,8-dihydropteridine diphosphate + 4-Aminobenzoate => Diphosphate + Dihydropteroate | mitochondrion | - | PAS_chr2-2_0302 | -
FACOAL181_no_1_fwd: fatty-acid--CoA ligase (octadecenoate) | ATP + CoA + octadecenoate => Diphosphate + AMP + Octadecenoyl-CoA | cytoplasm | - | PAS_chr2-1_0785 | -
FACOAL181_no_2_fwd: fatty-acid--CoA ligase (octadecenoate) | ATP + CoA + octadecenoate => Diphosphate + AMP + Octadecenoyl-CoA | cytoplasm | - | PAS_chr4_0352 | -
FACOAL181_no_3_fwd: fatty-acid--CoA ligase (octadecenoate) | ATP + CoA + octadecenoate => Diphosphate + AMP + Octadecenoyl-CoA | cytoplasm | - | PAS_chr1-4_0080 | -
FACOAL182_no_1_fwd: fatty-acid--CoA ligase (octadecynoate) | ATP + CoA + octadecadienoate => Diphosphate + AMP + Octadecynoyl-CoA | cytoplasm | - | PAS_chr2-1_0785 | -
FACOAL182_no_2_fwd: fatty-acid--CoA ligase (octadecynoate) | ATP + CoA + octadecadienoate => Diphosphate + AMP + Octadecynoyl-CoA | cytoplasm | - | PAS_chr4_0352 | -
FACOAL182_no_3_fwd: fatty-acid--CoA ligase (octadecynoate) | ATP + CoA + octadecadienoate => Diphosphate + AMP + Octadecynoyl-CoA | cytoplasm | - | PAS_chr1-4_0080 | -
FTHFCL_no_1_fwd: 5-formethyltetrahydrofolate cyclo-ligase | ATP + 5-Formyltetrahydrofolate => Phosphate + ADP + 5,10-Methenyltetrahydrofolate | cytoplasm | - | PAS_chr4_0247 | -
GK1_no_1_rvs: guanylate kinase (GMP:ATP) | ADP + GDP => ATP + GMP | cytoplasm | - | PAS_chr2-2_0219 | -
GTPCII_no_1_fwd: GTP cyclohydrolase II | 3 H2O + GTP => Diphosphate + 2 H+ + Formate + 2,5-Diamino-6-hydroxy-4-(5'-phosphoribosylamino)-pyrimidine | cytoplasm | - | PAS_chr2-1_0736 | -
DROPPRy_no_1_fwd: 2,5-diamino-6-ribosylamino-4(3H)-pyrimidinone 5'-phosphate reductase (nadph) | H+ + NADPH + 2,5-Diamino-6-hydroxy-4-(5'-phosphoribosylamino)-pyrimidine => NADP + 2,5-diamino-6-ribitylamino-4(3H)-pyrimidinone 5'-phosphate | cytoplasm | - | PAS_chr3_0156 | -
DRTPPD_no_1_fwd: 2,5-diamino-6-ribitylamino-4(3H)-pyrimidinone 5'-phosphate deaminase | H2O + H+ + 2,5-diamino-6-ribitylamino-4(3H)-pyrimidinone 5'-phosphate => Ammonium + 5-Amino-6-(5'-phosphoribitylamino)uracil | cytoplasm | - | PAS_chr1-3_0239 | -
APRAUR_no_1_fwd: 5-amino-6-(5-phosphoribosylamino)uracil reductase | NADP + 5-Amino-6-(5'-phosphoribitylamino)uracil => H+ + NADPH + 5-Amino-6-(5'-phosphoribosylamino)uracil | cytoplasm | - | PAS_chr3_0156 | -
PMDPHT_no_1_fwd: pyrimidine phosphatase | H2O + 5-Amino-6-(5'-phosphoribitylamino)uracil => Phosphate + 4-(1-D-Ribitylamino)-5-aminouracil | cytoplasm | - | PAS_chr4_0137 | -
GTPH1_no_1_fwd: GTP diphosphohydrolase | 2 H2O + GTP => 2 H+ + 2 Phosphate + GMP | cytoplasm | - | PAS_chr1-1_0063 | -
GTPH1_no_2_fwd: GTP diphosphohydrolase | 2 H2O + GTP => 2 H+ + 2 Phosphate + GMP | cytoplasm | - | PAS_chr3_1255 | -
HETZK_no_1_fwd: hydroxyethylthiazole kinase | ATP + 4-Methyl-5-(2-hydroxyethyl)-thiazole => H+ + ADP + 4-Methyl-5-(2-phosphoethyl)-thiazole | cytoplasm | - | PAS_chr3_0648 | -
HETZK_no_2_fwd: hydroxyethylthiazole kinase | ATP + 4-Methyl-5-(2-hydroxyethyl)-thiazole => H+ + ADP + 4-Methyl-5-(2-phosphoethyl)-thiazole | cytoplasm | - | PAS_chr3_0843 | -
HISTRSm_no_1_fwd: histidyl-tRNA synthetase, mitochondrial | ATP + L-Histidine + tRNA(His) => Diphosphate + AMP + L-Histidyl-tRNA(His) | mitochondrion | - | PAS_chr1-3_0244 | -
HPROa_no_1_fwd: L-hydroxyproline reductase (NAD) | 2 H+ + NADH + L-1-Pyrroline-3-hydroxy-5-carboxylate => NAD+ + trans-4-Hydroxy-L-proline | cytoplasm | - | PAS_chr4_0398 | -
LNSTLS_no_1_fwd: lanosterol synthase | (S)-2,3-Epoxysqualene => Lanosterol | cytoplasm | - | PAS_chr2-1_0391 | -
LYSTRSm_no_1_fwd: Lysyl-tRNA synthetase, mitochondrial | ATP + L-Lysine + tRNA(Lys) => Diphosphate + AMP + L-Lysine-tRNA (Lys) | mitochondrion | - | PAS_chr1-1_0047 | -
NADK_no_1_fwd: NAD kinase | ATP + NAD+ => H+ + ADP + NADP | cytoplasm | - | PAS_chr4_0912 | -
NADK_no_2_fwd: NAD kinase | ATP + NAD+ => H+ + ADP + NADP | cytoplasm | - | PAS_chr1-4_0124 | -
NADKm_no_1_fwd: NAD kinase, mitochondrial | ATP + NAD+ => H+ + ADP + NADP | mitochondrion | - | PAS_chr1-4_0124 | -
NADKm_no_2_fwd: NAD kinase, mitochondrial | ATP + NAD+ => H+ + ADP + NADP | mitochondrion | - | PAS_chr4_0912 | -
NDP3_no_1_fwd: nucleoside-diphosphatase (GDP) | H2O + GDP => H+ + Phosphate + GMP | cytoplasm | - | PAS_chr1-1_0063 | -
NDP3_no_2_fwd: nucleoside-diphosphatase (GDP) | H2O + GDP => H+ + Phosphate + GMP | cytoplasm | - | PAS_chr2-2_0017 | -
NDPK1_no_1_fwd: nucleoside-diphosphate kinase (ATP:GDP) | ATP + GDP => ADP + GTP | cytoplasm | - | PAS_chr2-2_0059 | -
NDPK1_no_1_rvs: nucleoside-diphosphate kinase (ATP:GDP) | ADP + GTP => ATP + GDP | cytoplasm | - | PAS_chr2-2_0059 | -
NDPK1_no_2_fwd: nucleoside-diphosphate kinase (ATP:GDP) | ATP + GDP => ADP + GTP | cytoplasm | - | PAS_chr2-1_0769 | -
NDPK1_no_2_rvs: nucleoside-diphosphate kinase (ATP:GDP) | ADP + GTP => ATP + GDP | cytoplasm | - | PAS_chr2-1_0769 | -
NDPK2_no_1_fwd: nucleoside-diphosphate kinase (ATP:UDP) | ATP + UDP => ADP + UTP | cytoplasm | - | PAS_chr2-2_0059 | -
NTD4_no_1_fwd: 5'-nucleotidase (CMP) | H2O + CMP => Phosphate + Cytidine | cytoplasm | - | PAS_chr1-3_0130 | -
CYTDK1_no_1_fwd: cytidine kinase (ATP) | ATP + Cytidine => H+ + ADP + CMP | cytoplasm | - | PAS_chr2-1_0770 | -
CYTD_no_1_fwd: cytidine deaminase | H2O + H+ + Cytidine => Ammonium + Uridine | cytoplasm | - | PAS_chr3_0726 | -
CYTDK2_no_1_fwd: cytidine kinase (GTP) | GTP + Cytidine => H+ + GDP + CMP | cytoplasm | - | PAS_chr2-1_0770 | -
NTRLASE_no_1_fwd: nitrilase | 2 H2O + Indole-3-acetonitrile => Ammonium + Indole-3-acetate | cytoplasm | - | PAS_chr2-1_0037 | -
NTRLASE_no_2_fwd: nitrilase | 2 H2O + Indole-3-acetonitrile => Ammonium + Indole-3-acetate | cytoplasm | - | PAS_chr2-2_0070 | -
NTRLASE_no_3_fwd: nitrilase | 2 H2O + Indole-3-acetonitrile => Ammonium + Indole-3-acetate | cytoplasm | - | PAS_chr3_0743 | -
PHETRSm_no_1_fwd: phenylalanyl-tRNA synthetase, mitochondrial | ATP + L-Phenylalanine + tRNA(Phe) => Diphosphate + AMP + L-Phenylalanyl-tRNA(Phe) | mitochondrion | - | PAS_chr1-4_0558 | -
PPA_no_1_fwd: inorganic diphosphatase | H2O + Diphosphate => H+ + 2 Phosphate | cytoplasm | - | PAS_chr1-3_0028 | -
PPA_no_2_fwd: inorganic diphosphatase | H2O + Diphosphate => H+ + 2 Phosphate | cytoplasm | - | PAS_chr1-3_0070 | -
PPA_no_3_fwd: inorganic diphosphatase | H2O + Diphosphate => H+ + 2 Phosphate | cytoplasm | - | PAS_chr2-1_0101 | -
PPAm_no_1_fwd: inorganic diphosphatase | H2O + Diphosphate => H+ + 2 Phosphate | mitochondrion | - | PAS_chr1-3_0070 | -
PPBNGS_no_1_fwd: porphobilinogen synthase | 2 5-Aminolevulinate => 2 H2O + H+ + Porphobilinogen | cytoplasm | - | PAS_chr4_0418 | -
HMBS_no_1_fwd: hydroxymethylbilane synthase | H2O + 4 Porphobilinogen => 4 Ammonium + Hydroxymethylbilane | cytoplasm | - | PAS_chr1-4_0303 | -
UPP3S_no_1_fwd: uroporphyrinogen-III synthase | Hydroxymethylbilane => H2O + Uroporphyrinogen III | cytoplasm | - | PAS_chr2-1_0533 | -
UPPDC1_no_1_fwd: uroporphyrinogen decarboxylase (uroporphyrinogen III) | 4 H+ + Uroporphyrinogen III => 4 CO2 + Coproporphyrinogen III | cytoplasm | - | PAS_chr3_0954 | -
CPPPGO_no_1_fwd: coproporphyrinogen oxidase (O2 required) | 2 H+ + Oxygen + Coproporphyrinogen III => 2 H2O + 2 CO2 + Protoporphyrinogen IX | cytoplasm | - | PAS_chr3_0943 | -
PPPGOm_no_1_fwd: protoporphyrinogen oxidase, mitochondrial | 3 Oxygen + 2 Protoporphyrinogen IX => 6 H2O + 2 Protoporphyrin | mitochondrion | - | PAS_chr4_0055 | -
FCLTm_no_1_fwd: Ferrochelatase, mitochondrial | Fe2+ + Protoporphyrin => 2 H+ + Protoheme | mitochondrion | - | PAS_chr3_0264 | -
HEMEOSm_no_1_fwd: Heme O synthase, mitochondrial | H2O + Protoheme + Farnesyl diphosphate => Diphosphate + Heme O | mitochondrion | - | PAS_chr1-3_0194 | -
HEMEOMOm_no_1_fwd: Heme O monooxygenase, mitochondrial | Oxygen + NADH + Heme O => H2O + H+ + NAD+ + Heme A | mitochondrion | - | PAS_chr4_0449 | -
HEMEOMOm_no_2_fwd: Heme O monooxygenase, mitochondrial | Oxygen + NADH + Heme O => H2O + H+ + NAD+ + Heme A | mitochondrion | - | PAS_chr3_0058 | -
HEMEOMOm_no_3_fwd: Heme O monooxygenase, mitochondrial | Oxygen + NADH + Heme O => H2O + H+ + NAD+ + Heme A | mitochondrion | - | PAS_FragB_0042 | -
FICYTCS_no_1_fwd: Cytochrome c apocytochrome-c-lyase | Protoheme => Ferricytochrome c | mitochondrion | - | PAS_chr2-2_0293 and PAS_chr2-2_0290 | -
PRO1xm_no_1_fwd: proline oxidase (NAD), mitochondrial | NAD+ + L-Proline => 2 H+ + NADH + 1-Pyrroline-5-carboxylate | mitochondrion | - | PAS_chr1-3_0269 | -
RBK_no_1_fwd: ribokinase | ATP + D-Ribose => H+ + ADP + alpha-D-Ribose 5-phosphate | cytoplasm | - | PAS_chr3_0604 | -
SBPP1er_no_1_fwd: sphingoid base-phosphate phosphatase (sphinganine 1-phosphatase), endoplasmic reticulum | H2O + Sphinganine 1-phosphate => Phosphate + Sphinganine | endoplasmic reticulum | - | PAS_chr3_0597 | -
SQLErx_no_1_fwd: Squalene epoxidase, endoplasmic reticular (NAD) | H+ + Oxygen + Squalene + NADH => H2O + (S)-2,3-Epoxysqualene + NAD+ | endoplasmic reticulum | - | PAS_chr3_0124 | -
SQLErx_no_2_fwd: Squalene epoxidase, endoplasmic reticular (NAD) | H+ + Oxygen + Squalene + NADH => H2O + (S)-2,3-Epoxysqualene + NAD+ | endoplasmic reticulum | - | PAS_chr4_0953 | -
SQLErx_no_3_fwd: Squalene epoxidase, endoplasmic reticular (NAD) | H+ + Oxygen + Squalene + NADH => H2O + (S)-2,3-Epoxysqualene + NAD+ | endoplasmic reticulum | - | PAS_chr4_0737 | -
SQLErx_no_4_fwd: Squalene epoxidase, endoplasmic reticular (NAD) | H+ + Oxygen + Squalene + NADH => H2O + (S)-2,3-Epoxysqualene + NAD+ | endoplasmic reticulum | - | PAS_chr4_0149 | -
SQLEr_no_1_fwd: Squalene epoxidase, endoplasmic reticular (NADP) | H+ + Oxygen + Squalene + NADPH => H2O + (S)-2,3-Epoxysqualene + NADP | endoplasmic reticulum | - | PAS_chr4_0806 | -
SQLEr_no_2_fwd: Squalene epoxidase, endoplasmic reticular (NADP) | H+ + Oxygen + Squalene + NADPH => H2O + (S)-2,3-Epoxysqualene + NADP | endoplasmic reticulum | - | PAS_chr3_0124 | -
SUCD3_u6m_no_1_fwd: succinate dehydrogenase (ubiquinone-6), mitochondrial | Ubiquinone-6 + FADH2 => Ubiquinol-6 + FAD | mitochondrion | - | PAS_chr3_1111 and PAS_chr2-2_0283 and PAS_chr4_0733 and PAS_chr1-4_0487 and PAS_chr3_0424 | -
THRTRSm_no_1_fwd: threonyl-tRNA synthetase, mitochondrial | ATP + L-Threonine + tRNA(Thr) => Diphosphate + AMP + L-Threonyl-tRNA(Thr) | mitochondrion | - | PAS_chr2-1_0673 | -
TMDPK_no_1_fwd: thiamine diphosphokinase | ATP + Thiamine => H+ + AMP + Thiamine diphosphate | cytoplasm | - | PAS_chr3_0052 | -
TRPTRSm_no_1_fwd: Tryptophanyl-tRNA synthetase, mitochondrial | ATP + L-Tryptophan + tRNA(Trp) => Diphosphate + AMP + L-Tryptophanyl-tRNA(Trp) | mitochondrion | - | PAS_chr2-2_0245 | -
UMPK_no_1_rvs: UMP kinase | ADP + UDP => ATP + UMP | cytoplasm | - | PAS_chr2-1_0543 | -
VALTRSm_no_1_fwd: valyl-tRNA synthetase, mitochondrial | ATP + L-Valine + tRNA(Val) => Diphosphate + AMP + L-Valyl-tRNA(Val) | mitochondrion | - | PAS_chr3_0754 | -
XYLK_no_1_fwd: xylulokinase | ATP + D-Xylulose => H+ + ADP + D-Xylulose 5-phosphate | cytoplasm | - | PAS_chr1-1_0280 | -
MCITL2m_no_1_fwd: methylisocitrate lyase | methylisocitrate => Pyruvate + Succinate | mitochondrion | - | PAS_chr1-4_0338 | -
AOD_no_1_fwd: Alcohol oxidase | Oxygen + Methanol => H2O2 + Formaldehyde | peroxisome | - | PAS_chr4_0821 | -
DAS_no_1_fwd: Dihydroxyacetone synthase | Formaldehyde + D-Xylulose 5-phosphate => Glyceraldehyde 3-phosphate + Dihydroxyacetone | peroxisome | - | PAS_chr3_0832 | -
DHAKx_no_1_fwd: Dihydroxyacetone kinase | ATP + Dihydroxyacetone => H+ + ADP + Dihydroxyacetone phosphate | peroxisome | - | PAS_chr3_0841 | -
FBAx_no_1_rvs: fructose-bisphosphate aldolase | Glyceraldehyde 3-phosphate + Dihydroxyacetone phosphate => D-Fructose 1,6-bisphosphate | peroxisome | - | PAS_chr1-1_0072 | -
FBAx_no_1_fwd: fructose-bisphosphate aldolase | D-Fructose 1,6-bisphosphate => Glyceraldehyde 3-phosphate + Dihydroxyacetone phosphate | peroxisome | - | PAS_chr1-1_0072 | -
FBAx_no_2_rvs: fructose-bisphosphate aldolase | Glyceraldehyde 3-phosphate + Dihydroxyacetone phosphate => D-Fructose 1,6-bisphosphate | peroxisome | - | PAS_chr1-1_0319 | -
FBAx_no_2_fwd: fructose-bisphosphate aldolase | D-Fructose 1,6-bisphosphate => Glyceraldehyde 3-phosphate + Dihydroxyacetone phosphate | peroxisome | - | PAS_chr1-1_0319 | -
FBA3x_no_1_rvs: Sedoheptulose 1,7-bisphosphate D-glyceraldehyde-3-phosphate-lyase | Dihydroxyacetone phosphate + D-Erythrose 4-phosphate => Sedoheptulose 1,7-bisphosphate | peroxisome | - | PAS_chr1-1_0072 | -
FBA3x_no_1_fwd: Sedoheptulose 1,7-bisphosphate D-glyceraldehyde-3-phosphate-lyase | Sedoheptulose 1,7-bisphosphate => Dihydroxyacetone phosphate + D-Erythrose 4-phosphate | peroxisome | - | PAS_chr1-1_0072 | -
FBA3x_no_2_rvs: Sedoheptulose 1,7-bisphosphate D-glyceraldehyde-3-phosphate-lyase | Dihydroxyacetone phosphate + D-Erythrose 4-phosphate => Sedoheptulose 1,7-bisphosphate | peroxisome | - | PAS_chr1-1_0319 | -
FBA3x_no_2_fwd: Sedoheptulose 1,7-bisphosphate D-glyceraldehyde-3-phosphate-lyase | Sedoheptulose 1,7-bisphosphate => Dihydroxyacetone phosphate + D-Erythrose 4-phosphate | peroxisome | - | PAS_chr1-1_0319 | -
FBA3x_no_3_rvs: Sedoheptulose 1,7-bisphosphate D-glyceraldehyde-3-phosphate-lyase | Dihydroxyacetone phosphate + D-Erythrose 4-phosphate => Sedoheptulose 1,7-bisphosphate | peroxisome | - | PAS_chr2-2_0338 | -
FBA3x_no_3_fwd: Sedoheptulose 1,7-bisphosphate D-glyceraldehyde-3-phosphate-lyase | Sedoheptulose 1,7-bisphosphate => Dihydroxyacetone phosphate + D-Erythrose 4-phosphate | peroxisome | - | PAS_chr2-2_0338 | -
TKT2x_no_1_fwd: transketolase | D-Xylulose 5-phosphate + D-Erythrose 4-phosphate => Glyceraldehyde 3-phosphate + D-Fructose 6-phosphate | peroxisome | - | PAS_chr3_0834 | -